LPL_RA6 (Devlin-Moyer/macaw): genome-scale metabolic model of Lactiplantibacillus plantarum WCFS1
File LPL_RA6.mat in the GitHub repository Devlin-Moyer/macaw.
Automatically generated from KEGG database

The model has 957 reactions, 1072 metabolites and 775 genes. Metabolites by compartment: system 1072.

Subsystems (reactions, genes):
- Reactions with no subsystem: 82, 163
- Purine metabolism: 70, 61
- Pyrimidine metabolism: 59, 44
- Fatty acid biosynthesis: 46, 33
- Glycolysis / Gluconeogenesis: 29, 75
- Cysteine and methionine metabolism: 27, 31
- Galactose metabolism: 23, 33
- Pentose phosphate pathway: 23, 41
- Starch and sucrose metabolism: 22, 72
- Glycine, serine and threonine metabolism: 22, 35
- Aminoacyl-tRNA biosynthesis: 22, 25
- Amino sugar and nucleotide sugar metabolism: 21, 28
- Arginine biosynthesis: 18, 22
- Fructose and mannose metabolism: 18, 28
- Valine, leucine and isoleucine degradation: 18, 10
- Pentose and glucuronate interconversions: 17, 17
- Phenylalanine, tyrosine and tryptophan biosynthesis: 17, 18
- Folate biosynthesis: 16, 12
- One carbon pool by folate: 14, 7
- Thiamine metabolism: 13, 12
- Nicotinate and nicotinamide metabolism: 12, 15
- Pyruvate metabolism: 12, 17
- Arginine and proline metabolism: 12, 8
- Lysine biosynthesis: 12, 18
- Glycerolipid metabolism: 12, 21
- Histidine metabolism: 12, 17
- Pantothenate and CoA biosynthesis: 10, 7
- Glyoxylate and dicarboxylate metabolism: 10, 16
- Riboflavin metabolism: 10, 21
- Alanine, aspartate and glutamate metabolism: 10, 11
- Propanoate metabolism: 10, 22
- Terpenoid backbone biosynthesis: 10, 9
- Steroid hormone biosynthesis: 10, 13
- Ubiquinone and other terpenoid-quinone biosynthesis: 9, 13
- Glycerophospholipid metabolism: 9, 11
- Biotin metabolism: 9, 21
- Porphyrin and chlorophyll metabolism: 8, 7
- Butanoate metabolism: 8, 19
- Vitamin B6 metabolism: 7, 5
- Phenylalanine metabolism: 7, 17
- Tyrosine metabolism: 7, 18
- Inositol phosphate metabolism: 7, 8
- Cyanoamino acid metabolism: 7, 2
- Carotenoid biosynthesis: 7, 2
- Selenocompound metabolism: 7, 13
- Peptidoglycan biosynthesis: 7, 5
- Drug metabolism - other enzymes: 7, 5
- Chloroalkane and chloroalkene degradation: 6, 17
- Streptomycin biosynthesis: 6, 12
- Citrate cycle (TCA cycle): 5, 16
- Phosphonate and phosphinate metabolism: 5, 37
- Nitrogen metabolism: 5, 17
- Tryptophan metabolism: 5, 6
- Monobactam biosynthesis: 5, 6
- Limonene and pinene degradation: 5, 2
- Glutathione metabolism: 4, 7
- Taurine and hypotaurine metabolism: 4, 5
- beta-Alanine metabolism: 4, 5
- Benzoate degradation: 4, 11
- Primary bile acid biosynthesis: 4, 4
- D-Glutamine and D-glutamate metabolism: 3, 3
- D-Alanine metabolism: 3, 4
- Methane metabolism: 3, 4
- Carbon fixation in photosynthetic organisms: 3, 6
- Lysine degradation: 3, 3
- Phenylpropanoid biosynthesis: 3, 2
- Xylene degradation: 3, 1
- Lipoic acid metabolism: 3, 2
- Nitrotoluene degradation: 3, 3
- Drug metabolism - cytochrome P450: 3, 11
- Steroid degradation: 3, 2
- Valine, leucine and isoleucine biosynthesis: 2, 1
- Sulfur metabolism: 2, 5
- Synthesis and degradation of ketone bodies: 2, 2
- Ascorbate and aldarate metabolism: 2, 5
- Aminobenzoate degradation: 2, 2
- Sphingolipid metabolism: 2, 2
- Polyketide sugar unit biosynthesis: 2, 4
- Naphthalene degradation: 2, 14
- Microbial metabolism in diverse environments: 1, 1
- Zeatin biosynthesis: 1, 1
- Biosynthesis of amino acids: 1, 1
- Toluene degradation: 1, 1
- Fatty acid degradation: 1, 8
- Retinol metabolism: 1, 11
- Geraniol degradation: 1, 2
- Caprolactam degradation: 1, 1
- Lipopolysaccharide biosynthesis: 1, 1
- Chlorocyclohexane and chlorobenzene degradation: 1, 1
- Glycosphingolipid biosynthesis - globo and isoglobo series: 1, 1
- Penicillin and cephalosporin biosynthesis: 1, 4
- Biosynthesis of ansamycins: 1, 3
- Metabolism of xenobiotics by cytochrome P450: 1, 11
- Biosynthesis of siderophore group nonribosomal peptides: 1, 2
- Biosynthesis of unsaturated fatty acids: 1, 16
- Styrene degradation: 1, 1
- Insect hormone biosynthesis: 1, 1
- Biosynthesis of secondary metabolites: 1, 4
- Biosynthesis of antibiotics: 1, 15
- Biosynthesis of enediyne antibiotics: 1, 1